Gut microbiome atlas model msp_1365: Folate biosynthesis
Organism: Megasphaera sp. UBA1696 (metagenomic species pangenome msp_1365)
16 reactions.
The model file names no subsystems; reactions are grouped by the subsystem or pathway that their identifiers have in BiGG, VMH, KEGG or MetaCyc, so a group may be only a fragment of its pathway.

reaction | equation | compartment | EC | gene rule | PMID
GTP 7,8-8,9-dihydrolase | H2O + GTP → Formamidopyrimidine nucleoside triphosphate | cytosol | 3.5.4.16 | - | -
Formamidopyrimidine nucleoside triphosphate 7,8-8,9-dihydrolase | H2O + Formamidopyrimidine nucleoside triphosphate ⇌ Formate + H+ + 2,5-Diaminopyrimidine nucleoside triphosphate | cytosol | 3.5.4.16 | - | -
GTP 7,8-8,9-dihydrolase | 2,5-Diaminopyrimidine nucleoside triphosphate ⇌ 2,5-Diamino-6-(5'-triphosphoryl-3',4'-trihydroxy-2'-oxopentyl)- amino-4-oxopyrimidine | cytosol | 3.5.4.16, 6.-.-.- | - | -
2-Amino-4-hydroxy-6-(erythro-1,2,3-trihydroxypropyl) | 2,5-Diamino-6-(5'-triphosphoryl-3',4'-trihydroxy-2'-oxopentyl)- amino-4-oxopyrimidine → H2O + 7,8-Dihydroneopterin 3'-triphosphate | cytosol | 3.5.4.16 | - | -
2-Amino-4-hydroxy-6-(erythro-1,2,3-trihydroxypropyl) | 7,8-Dihydroneopterin 3'-triphosphate ⇌ H+ + Triphosphate + 6-Pyruvoyltetrahydropterin | cytosol | 4.2.3.12 | - | -
2-Amino-4-hydroxy-6-(erythro-1,2,3-trihydroxypropyl) | 3 H2O + 7,8-Dihydroneopterin 3'-triphosphate → 3 Phosphate + 3 H+ + Dihydroneopterin | cytosol | 3.1.3.1 | - | -
2-Amino-4-hydroxy-6-(D-erythro-1,2,3-trihydroxypropyl)-7,8- | Dihydroneopterin ⇌ Glycolaldehyde + 6-hydroxymethyl dihydropterin | cytosol | 4.1.2.25 | - | -
2-Amino-4-hydroxy-6-hydroxymethyl-7,8-dihydropteridine:4- | ABEE + 6-hydroxymethyl dihydropterin → H2O + Dihydropteroate | cytosol | 2.5.1.15 | - | -
7,8-dihydropteroate:L-glutamate ligase (ADP-forming) | ATP + L-Glutamate + Dihydropteroate → ADP + Phosphate + H+ + Dihydrofolate | cytosol | 6.3.2.12, 6.3.2.17 | - | -
ATP:2-amino-4-hydroxy-6-hydroxymethyl-7,8-dihydropteridine | ATP + 6-hydroxymethyl dihydropterin → AMP + 2-Amino-4-hydroxy-6-hydroxymethyl-7-8-dihydropteridinediphosphate | cytosol | 2.7.6.3 | - | -
2-Amino-4-hydroxy-6-hydroxymethyl-7,8-dihydropteridine- | ABEE + 2-Amino-4-hydroxy-6-hydroxymethyl-7-8-dihydropteridinediphosphate → PPi + Dihydropteroate | cytosol | 2.5.1.15 | - | -
chorismate:L-glutamine aminotransferase | L-Glutamine + Chorismate → L-Glutamate + ADC | cytosol | 2.6.1.85 | - | -
Tetrahydrofolate:L-glutamate gamma-ligase (ADP-forming) | ATP + L-Glutamate + Tetrahydrofolate → ADP + Phosphate + H+ + THF-L-glutamate | cytosol | 6.3.2.17 | - | -
4-amino-4-deoxychorismate pyruvate-lyase | ADC → Pyruvate + H+ + ABEE | cytosol | 4.1.3.38 | - | -
NADH:6,7-dihydropteridine oxidoreductase | NADH + H+ + Dihydrobiopterin → NAD + Tetrahydrobiopterin | cytosol | 1.5.1.34 | - | -
NADPH:6,7-dihydropteridine oxidoreductase | NADPH + H+ + Dihydrobiopterin → NADP + Tetrahydrobiopterin | cytosol | 1.5.1.34 | - | -